Lactobacillus parabrevis strain LMG 11984 (Tjmoutinho/Lactobacillus): Glycerophospholipid metabolism
Organism: Levilactobacillus parabrevis
9 reactions and 10 genes.
The model file names no subsystems; reactions are grouped by the subsystem or pathway that their identifiers have in BiGG, VMH, KEGG or MetaCyc, so a group may be only a fragment of its pathway.

- H2O + Serine phosphoethanolamine <=> L-Serine + H+ + Phosphoethanolamine in the cytosol. Serine-phosphoethanolamine ethanolaminephosphohydrolase (EC 3.1.4.13), encoded by 357278_._3_._peg_._1045.
- CTP + Phosphoethanolamine <=> PPi + CDPethanolamine in the cytosol. CTP:ethanolamine-phosphate cytidylyltransferase (EC 2.7.7.14), encoded by 357278_._3_._peg_._1565.
- H2O + Glycerophosphocholine => H+ + Glycerol-3-phosphate + Choline in the cytosol. sn-Glycero-3-phosphocholine glycerophosphohydrolase (EC 3.1.4.2, 3.1.4.46), encoded by 357278_._3_._peg_._1367 or 357278_._3_._peg_._1549 or 357278_._3_._peg_._64 or 357278_._3_._peg_._958.
- NADP + Glycerol-3-phosphate <=> NADPH + H+ + Glycerone-phosphate in the cytosol. sn-Glycerol-3-phosphate:NADP+ 2-oxidoreductase (EC 1.1.1.94), encoded by 357278_._3_._peg_._843 or 357278_._3_._peg_._843.
- NAD + Glycerol-3-phosphate <=> NADH + H+ + Glycerone-phosphate in the cytosol. sn-Glycerol-3-phosphate:NAD+ 2-oxidoreductase (EC 1.1.1.8, 1.1.1.94), encoded by 357278_._3_._peg_._843 or 357278_._3_._peg_._843.
- H2O + Glycerophosphoethanolamine <=> H+ + Glycerol-3-phosphate + Aminoethanol in the cytosol. sn-Glycero-3-phosphoethanolamine glycerophosphohydrolase (EC 3.1.4.2, 3.1.4.46), encoded by 357278_._3_._peg_._1367 or 357278_._3_._peg_._1549 or 357278_._3_._peg_._64 or 357278_._3_._peg_._958.
- CTP + Glycerol-3-phosphate <=> PPi + CDPglycerol in the cytosol. CTP:sn-glycerol-3-phosphate cytidylyltransferase (EC 2.7.7.39), encoded by 357278_._3_._peg_._1067.
- Aminoethanol <=> NH3 + Acetaldehyde in the cytosol. ethanolamine ammonia-lyase (acetaldehyde-forming) (EC 4.3.1.7), encoded by 357278_._3_._peg_._1794.
- ATP + Choline <=> ADP + H+ + Phosphocholine in the cytosol. ATP:choline phosphotransferase (EC 2.7.1.32), encoded by 357278_._3_._peg_._616.

Genes: 357278_._3_._peg_._1794, 357278_._3_._peg_._843, 357278_._3_._peg_._1045, 357278_._3_._peg_._1367, 357278_._3_._peg_._1549, 357278_._3_._peg_._64, 357278_._3_._peg_._958, 357278_._3_._peg_._1565, 357278_._3_._peg_._616, 357278_._3_._peg_._1067